Iron uptake and metabolism in an organism or community that the file does not name
Subsystem of YH_bin_26_pep (JianfengLiu1/Biohydrogen_GEMs_iMeta), a genome-scale metabolic model of an organism or community that the file does not name. It holds 3 reactions and 1 gene.
The model file names no subsystems; reactions are grouped by the subsystem or pathway that their identifiers have in BiGG, VMH, KEGG or MetaCyc, so a group may be only a fragment of its pathway.

- ATP [cytosol] + Fe(III)dicitrate [periplasm] + H2O [cytosol] => ADP [cytosol] + Fe(III)dicitrate [cytosol] + H+ [cytosol] + Phosphate [cytosol]. Iron transport from ferric dicitrate via ABC system  periplasm, encoded by YH_bin_26_GM001559.
- 2 Citrate + Iron (Fe3+) <=> Fe(III)dicitrate in the cytosol. Ferric dicitrate chelation, spontaneous (no gene).
- Iron (Fe3+) + Pyoverdine P putida specific <=> Ferrypyoverdine P putida KT2440 specific in the extracellular space. Ferripyoverdine complex formation  P putida KT2440 specific, spontaneous (no gene).